AGORA2 Acinetobacter baumannii AB210: Fructose and mannose metabolism
Organism: Acinetobacter baumannii AB210
3 reactions and 4 genes.

1. D-Fructose 1-Phosphate D-Glyceraldehyde-3-Phosphate-Lyase (FBA2), EC 4.1.2.13
   D-Fructose 1-phosphate <=> Dihydroxyacetone phosphate + D-Glyceraldehyde  (cytosol)
   Genes: AB210_RS08175

2. Phosphomannomutase (PMANM), EC 5.4.2.8
   D-Mannose 1-phosphate <=> D-Mannose 6-phosphate  (cytosol)
   Genes: AB210_RS10745 or AB210_RS11260

3. Mannose-6-Phosphate Isomerase (MAN6PI), EC 5.3.1.8
   D-Mannose 6-phosphate <=> D-Fructose 6-phosphate  (cytosol)
   Genes: AB210_RS16385